Nucleotide salvage pathway in Staphylococcus aureus subsp aureus 06BA18369
Subsystem of AGORA2 Staphylococcus aureus subsp aureus 06BA18369, a genome-scale metabolic model of Staphylococcus aureus subsp aureus 06BA18369, version 2.01. It holds 4 reactions and 4 genes.

1. Adenine Phosphoribosyltransferase, EC 2.4.2.7, 2.4.2.8
   Adenine + 5-Phospho-alpha-D-ribose 1-diphosphate -> AMP + Diphosphate  (cytosol)
   Genes: B318_RS0108845

2. Guanine Phosphoribosyltransferase, EC 2.4.2.22, 2.4.2.7, 2.4.2.8
   Guanine + 5-Phospho-alpha-D-ribose 1-diphosphate -> GMP + Diphosphate  (cytosol)
   Genes: B318_RS0102910

3. Hypoxanthine Phosphoribosyltransferase (Hypoxanthine), EC 2.4.2.8
   Hypoxanthine + 5-Phospho-alpha-D-ribose 1-diphosphate -> IMP + Diphosphate  (cytosol)
   Genes: B318_RS0102910

4. uracil phosphoribosyltransferase, EC 2.4.2.9
   5-Phospho-alpha-D-ribose 1-diphosphate + uracil -> Diphosphate + UMP  (cytosol)
   Genes: (B318_RS0106470 or B318_RS0111490) and B318_RS0106470

Genes: B318_RS0108845, B318_RS0102910, B318_RS0106470, B318_RS0111490